A KEGG organism pathway
Organism: Rhizobium sp. AB2/73 (Prokaryotes > Bacteria > Alphaproteobacteria > Rhizobium)
Derived from the reference map by orthology, which does not show that the pathway is active here.

[Reaction sequence 1]
Step 1: Uroporphyrinogen III => Precorrin 2. 2 S-Adenosyl-L-methionine + Uroporphyrinogen III <=> 2 S-Adenosyl-L-homocysteine + Precorrin 2 (R03194, EC 2.1.1.107). Catalysed by uroporphyrin-III C-methyltransferase / precorrin-2 dehydrogenase / sirohydrochlorin ferrochelatase: cobA (I8E17_07150); uroporphyrin-III C-methyltransferase: cobA (I8E17_09050).
Step 2: Precorrin 2 => Precorrin 3A. S-Adenosyl-L-methionine + Precorrin 2 <=> S-Adenosyl-L-homocysteine + Precorrin 3A + H+ (R03948, EC 2.1.1.130). Catalysed by precorrin-2/cobalt-factor-2 C20-methyltransferase: I8E17_20490.
Step 3: Precorrin 3A => Precorrin 3B. Precorrin 3A + Oxygen + NADH + H+ <=> Precorrin 3B + NAD+ + H2O (R05217, EC 1.14.13.83). Catalysed by precorrin-3B synthase: cobG (I8E17_20500).
Step 4: Precorrin 3B => Precorrin 4. S-Adenosyl-L-methionine + Precorrin 3B <=> S-Adenosyl-L-homocysteine + Precorrin 4 (R05180, EC 2.1.1.131). Catalysed by precorrin-3B C17-methyltransferase / cobalt-factor III methyltransferase: I8E17_20485.
Step 5: Precorrin 4 => Precorrin 5. S-Adenosyl-L-methionine + Precorrin 4 <=> S-Adenosyl-L-homocysteine + Precorrin 5 (R05181, EC 2.1.1.133). Catalysed by precorrin-4/cobalt-precorrin-4 C11-methyltransferase: cobM (I8E17_20470).
Step 6: Precorrin 5 => Precorrin 6X. Precorrin 6X + Acetate + S-Adenosyl-L-homocysteine <=> Precorrin 5 + S-Adenosyl-L-methionine + H2O (R05219, EC 2.1.1.152). Catalysed by precorrin-6A synthase: I8E17_20505.
Step 7: Precorrin 6X => Precorrin 6Y. Precorrin 6Y + NADP+ <=> Precorrin 6X + NADPH + H+ (R05150, EC 1.3.1.54). Catalysed by precorrin-6A/cobalt-precorrin-6A reductase: I8E17_20480.
Step 8: Precorrin 6Y => Precorrin 8X. 2 S-Adenosyl-L-methionine + Precorrin 6Y <=> 2 S-Adenosyl-L-homocysteine + Precorrin 8X + CO2 (R05149, EC 2.1.1.132). Catalysed by precorrin-6B C5,15-methyltransferase / cobalt-precorrin-6B C5,C15-methyltransferase: I8E17_20475.
Step 9: Precorrin 8X <=> Hydrogenobyrinate (R05177, EC 5.4.99.61). Catalysed by precorrin-8X/cobalt-precorrin-8 methylmutase: I8E17_20495.
Step 10: Hydrogenobyrinate => Hydrogenobyrinate a,c diamide. Hydrogenobyrinate + 2 L-Glutamine + 2 ATP + 2 H2O <=> Hydrogenobyrinate a,c diamide + 2 Orthophosphate + 2 L-Glutamate + 2 ADP (R05224, EC 6.3.5.9). Catalysed by cobyrinic acid a,c-diamide synthase: I8E17_09045.
Step 11: Hydrogenobyrinate a,c diamide => Cob(II)yrinate a,c diamide. Hydrogenobyrinate a,c diamide + Cobalt ion + ATP + H2O <=> Cob(II)yrinate a,c diamide + Orthophosphate + ADP + H+ (R05227, EC 6.6.1.2). Catalysed by cobaltochelatase CobN: cobN (I8E17_09090); cobaltochelatase CobS: cobS (I8E17_14510); cobaltochelatase CobT: cobT (I8E17_14505).

[Reaction sequence 2 (genes listed for only part of it)]
Step 1: Uroporphyrinogen III => Precorrin 2. Reaction R03194 (cobA), as in step 1 of reaction sequence 1.
Step 2: Precorrin 2 => Sirohydrochlorin. Precorrin 2 + NAD+ <=> Sirohydrochlorin + NADH + H+ (R03947, EC 1.3.1.76). Catalysed by uroporphyrin-III C-methyltransferase / precorrin-2 dehydrogenase / sirohydrochlorin ferrochelatase: cobA.
Step 3: Sirohydrochlorin => Cobalt-sirohydrochlorin. Reaction R05807. No gene is listed for this step.
Step 4: Cobalt-sirohydrochlorin => Cobalt-factor III. Cobalt-sirohydrochlorin + S-Adenosyl-L-methionine <=> Cobalt-factor III + S-Adenosyl-L-homocysteine (R05808, EC 2.1.1.151). Catalysed by precorrin-2/cobalt-factor-2 C20-methyltransferase: I8E17_20490.
Step 5: Cobalt-factor III => Cobalt-precorrin 4. S-Adenosyl-L-methionine + Cobalt-factor III + Reduced acceptor <=> S-Adenosyl-L-homocysteine + Cobalt-precorrin 4 + Acceptor (R11580, EC 2.1.1.272). Catalysed by precorrin-3B C17-methyltransferase / cobalt-factor III methyltransferase: I8E17_20485.
Step 6: Cobalt-precorrin 4 => Cobalt-precorrin 5A. Cobalt-precorrin 4 + S-Adenosyl-L-methionine <=> Cobalt-precorrin 5A + S-Adenosyl-L-homocysteine (R05810, EC 2.1.1.271). Catalysed by precorrin-4/cobalt-precorrin-4 C11-methyltransferase: cobM.
Step 7: Cobalt-precorrin 5A => Cobalt-precorrin 5B. Cobalt-precorrin 5A + H2O <=> Cobalt-precorrin 5B + Acetaldehyde (R07772, EC 3.7.1.12). Catalysed by cobalt-precorrin 5A hydrolase: I8E17_09060.
Step 8: Cobalt-precorrin 5B => Cobalt-precorrin 6. Reaction R07773. No gene is listed for this step.
Step 9: Cobalt-precorrin 6 => Cobalt-dihydro-precorrin 6. Cobalt-precorrin 6 + NADH + H+ <=> Cobalt-dihydro-precorrin 6 + NAD+ (R05812, EC 1.3.1.106). Catalysed by precorrin-6A/cobalt-precorrin-6A reductase: I8E17_20480.
Step 10: Cobalt-dihydro-precorrin 6 => Cobalt-precorrin 7. Cobalt-dihydro-precorrin 6 + S-Adenosyl-L-methionine <=> Cobalt-precorrin 7 + S-Adenosyl-L-homocysteine + CO2 (R07774, EC 2.1.1.196). Catalysed by precorrin-6B C5,15-methyltransferase / cobalt-precorrin-6B C5,C15-methyltransferase: I8E17_20475.
Step 11: Cobalt-precorrin 7 => Cobalt-precorrin 8. Cobalt-precorrin 7 + S-Adenosyl-L-methionine <=> Cobalt-precorrin 8 + S-Adenosyl-L-homocysteine (R07775, EC 2.1.1.289). Catalysed by precorrin-6B C5,15-methyltransferase / cobalt-precorrin-6B C5,C15-methyltransferase: I8E17_20475.
Step 12: Cobalt-precorrin 8 <=> Cobyrinate (R05814, EC 5.4.99.60). Catalysed by precorrin-8X/cobalt-precorrin-8 methylmutase: I8E17_20495.
Step 13: Cobyrinate => Cob(II)yrinate a,c diamide. Cobyrinate + 2 L-Glutamine + 2 ATP + 2 H2O <=> Cob(II)yrinate a,c diamide + 2 L-Glutamate + 2 ADP + 2 Orthophosphate (R05815, EC 6.3.5.11). Catalysed by cobyrinic acid a,c-diamide synthase: I8E17_09045.

[Reaction sequence 3 (genes listed for only part of it)]
Step 1: L-Glutamate => L-Glutamyl-tRNA(Glu). tRNA(Glu) + L-Glutamate + ATP <=> L-Glutamyl-tRNA(Glu) + Diphosphate + AMP (R05578, EC 6.1.1.17). Catalysed by glutamyl-tRNA synthetase: I8E17_13530.
Step 2: L-Glutamyl-tRNA(Glu) => (S)-4-Amino-5-oxopentanoate. Reaction R04109. No gene is listed for this step.
Step 3: (S)-4-Amino-5-oxopentanoate => 5-Aminolevulinate. Reaction R02272. No gene is listed for this step.
Step 4: 5-Aminolevulinate => Porphobilinogen. 2 5-Aminolevulinate <=> Porphobilinogen + 2 H2O (R00036, EC 4.2.1.24). Catalysed by porphobilinogen synthase: hemB (I8E17_04500).
Step 5: Porphobilinogen => Hydroxymethylbilane. 4 Porphobilinogen + H2O <=> Hydroxymethylbilane + 4 Ammonia (R00084, EC 2.5.1.61). Catalysed by hydroxymethylbilane synthase: hemC (I8E17_14950).
Step 6: Hydroxymethylbilane => Uroporphyrinogen III. Hydroxymethylbilane <=> Uroporphyrinogen III + H2O (R03165, EC 4.2.1.75). Catalysed by uroporphyrinogen-III synthase: I8E17_14955.
Step 7: Uroporphyrinogen III => Coproporphyrinogen III. Uroporphyrinogen III <=> Coproporphyrinogen III + 4 CO2 (R03197, EC 4.1.1.37). Catalysed by uroporphyrinogen decarboxylase: I8E17_16960.
Step 8: Coproporphyrinogen III => Protoporphyrinogen IX. Coproporphyrinogen III + Oxygen <=> Protoporphyrinogen IX + 2 CO2 + 2 H2O (R03220, EC 1.3.3.3). Catalysed by coproporphyrinogen III oxidase: hemF (I8E17_10725). Alternatively: Coproporphyrinogen III + 2 S-Adenosyl-L-methionine <=> Protoporphyrinogen IX + 2 CO2 + 2 L-Methionine + 2 5'-Deoxyadenosine (R06895, EC 1.3.98.3). Catalysed by oxygen-independent coproporphyrinogen III oxidase: hemN (I8E17_21005).
Step 9: Protoporphyrinogen IX => Protoporphyrin. Protoporphyrinogen IX + 3 Acceptor <=> Protoporphyrin + 3 Reduced acceptor (R12605, EC 1.3.99.-). Catalysed by protoporphyrinogen IX oxidase: hemJ (I8E17_16955).
Step 10: Protoporphyrin => Heme. Protoporphyrin + Fe2+ <=> Heme + 2 H+ (R00310, EC 4.98.1.1). Catalysed by protoporphyrin/coproporphyrin ferrochelatase: I8E17_13020.

[Reaction sequence 4 (genes listed for only part of it)]
Step 1: Cob(II)yrinate a,c diamide => Adenosyl cobyrinate a,c diamide. 2 ATP + 2 Cob(II)yrinate a,c diamide + [Reduced NADPH---hemoprotein reductase] <=> 2 Triphosphate + 2 Adenosyl cobyrinate a,c diamide + [Oxidized NADPH---hemoprotein reductase] (R12184, EC 2.5.1.17). Catalysed by cob(I)alamin adenosyltransferase: I8E17_14355; cob(I)alamin adenosyltransferase: cobO (I8E17_09080).
Step 2: Adenosyl cobyrinate a,c diamide => Adenosyl cobyrinate hexaamide. Adenosyl cobyrinate a,c diamide + 4 L-Glutamine + 4 ATP + 4 H2O <=> Adenosyl cobyrinate hexaamide + 4 L-Glutamate + 4 Orthophosphate + 4 ADP (R05225, EC 6.3.5.10). Catalysed by adenosylcobyric acid synthase: I8E17_09110.
Step 3: Adenosyl cobyrinate hexaamide => Adenosyl cobinamide. ATP + Adenosyl cobyrinate hexaamide + (R)-1-Aminopropan-2-ol <=> ADP + Orthophosphate + Adenosyl cobinamide (R07302, EC 6.3.1.10). Catalysed by cobalamin biosynthesis protein CobC: I8E17_09040; adenosylcobinamide-phosphate synthase: I8E17_09035.
Step 4: Adenosyl cobinamide => Adenosyl cobinamide phosphate. Adenosyl cobinamide + ATP <=> Adenosyl cobinamide phosphate + ADP (R05221, EC 2.7.1.156). Catalysed by adenosylcobinamide kinase / adenosylcobinamide-phosphate guanylyltransferase: cobU (I8E17_09100). Alternatively: Adenosyl cobinamide + GTP <=> Adenosyl cobinamide phosphate + GDP (R06558, EC 2.7.1.156). Catalysed by adenosylcobinamide kinase / adenosylcobinamide-phosphate guanylyltransferase: cobU.
  Alternative to steps 3-4: Adenosyl cobyrinate hexaamide => Adenosyl cobinamide phosphate. Adenosyl cobyrinate hexaamide + D-1-Aminopropan-2-ol O-phosphate + ATP <=> Adenosyl cobinamide phosphate + ADP + Orthophosphate (R06529, EC 6.3.1.10). Catalysed by cobalamin biosynthesis protein CobC: I8E17_09040; adenosylcobinamide-phosphate synthase: I8E17_09035.
Step 5: Adenosyl cobinamide phosphate => Adenosine-GDP-cobinamide. Adenosyl cobinamide phosphate + GTP <=> Adenosine-GDP-cobinamide + Diphosphate (R05222, EC 2.7.7.62). Catalysed by adenosylcobinamide kinase / adenosylcobinamide-phosphate guanylyltransferase: cobU.
Step 6: New starting compound: Dimethylbenzimidazole => N1-(5-Phospho-alpha-D-ribosyl)-5,6-dimethylbenzimidazole. Nicotinate D-ribonucleotide + Dimethylbenzimidazole <=> Nicotinate + N1-(5-Phospho-alpha-D-ribosyl)-5,6-dimethylbenzimidazole + H+ (R04148, EC 2.4.2.21). Catalysed by nicotinate-nucleotide--dimethylbenzimidazole phosphoribosyltransferase: cobT (I8E17_08830).
Step 7: N1-(5-Phospho-alpha-D-ribosyl)-5,6-dimethylbenzimidazole => alpha-Ribazole. Reaction R04594. No gene is listed for this step.
Step 8: Adenosine-GDP-cobinamide + alpha-Ribazole => Cobamide coenzyme. Cobamide coenzyme + GMP <=> Adenosine-GDP-cobinamide + alpha-Ribazole (R05223, EC 2.7.8.26). Catalysed by adenosylcobinamide-GDP ribazoletransferase: I8E17_08835.

[Further reactions]
  Coproporphyrin III => Fe-coproporphyrin III. Fe-coproporphyrin III + 2 H+ <=> Coproporphyrin III + Fe2+ (R11329, EC 4.99.1.9). Catalysed by protoporphyrin/coproporphyrin ferrochelatase: I8E17_13020.
  Glycine => 5-Aminolevulinate. Succinyl-CoA + Glycine <=> 5-Aminolevulinate + CoA + CO2 (R00830, EC 2.3.1.37). Catalysed by 5-aminolevulinate synthase: hemA (I8E17_14605).
  Sirohydrochlorin => Siroheme. Siroheme + 2 H+ <=> Fe2+ + Sirohydrochlorin (R02864, EC 4.99.1.4). Catalysed by uroporphyrin-III C-methyltransferase / precorrin-2 dehydrogenase / sirohydrochlorin ferrochelatase: cobA.
  Cob(II)yrinate a,c diamide => Cob(I)yrinate a,c diamide. 2 Cob(II)yrinate a,c diamide + Reduced FMN <=> 2 Cob(I)yrinate a,c diamide + FMN + 2 H+ (R05218, EC 1.16.8.-). Catalysed by cob(II)yrinic acid a,c-diamide reductase: I8E17_08205.
  Cob(I)yrinate a,c diamide => Adenosyl cobyrinate a,c diamide. Cob(I)yrinate a,c diamide + ATP <=> Adenosyl cobyrinate a,c diamide + Triphosphate (R05220, EC 2.5.1.17). Catalysed by cob(I)alamin adenosyltransferase: I8E17_14355; cob(I)alamin adenosyltransferase: cobO.
  Uroporphyrinogen I => Coproporphyrinogen I. Uroporphyrinogen I <=> Coproporphyrinogen I + 4 CO2 (R04972, EC 4.1.1.37). Catalysed by uroporphyrinogen decarboxylase: I8E17_16960.
  Fe2+ => Fe3+. Oxygen + 4 Fe2+ + 4 H+ <=> 4 Fe3+ + 2 H2O (R00078, EC 1.16.3.1). Catalysed by bacterioferritin: bfr (I8E17_16755).
  Heme => Heme O. Heme + H2O + trans,trans-Farnesyl diphosphate <=> Heme O + Diphosphate (R07411, EC 2.5.1.141). Catalysed by heme o synthase: I8E17_02590.
  Heme O => Heme A. Heme O + H2O + 2 Acceptor <=> Heme A + 2 Reduced acceptor (R07412, EC 1.17.99.9). Catalysed by heme a synthase: I8E17_04695.
  Cob(I)alamin => Cobamide coenzyme. ATP + Cob(I)alamin <=> Triphosphate + Cobamide coenzyme (R01492, EC 2.5.1.17). Catalysed by cob(I)alamin adenosyltransferase: I8E17_14355; cob(I)alamin adenosyltransferase: cobO.
  Cobinamide => Adenosyl cobinamide. ATP + Cobinamide <=> Triphosphate + Adenosyl cobinamide (R07268, EC 2.5.1.17). Catalysed by cob(I)alamin adenosyltransferase: I8E17_14355; cob(I)alamin adenosyltransferase: cobO.

Name of this pathway: Porphyrin metabolism - Rhizobium sp. AB2/73
KEGG pathway rhib00860
Class: Metabolism > Metabolism of cofactors and vitamins

[Modules complete in this genome]
  Cobalamin biosynthesis, aerobic, uroporphyrinogen III => precorrin 2 => cobyrinate a,c-diamide (M00925)
